Lysine degradation in an organism or community that the file does not name
Subsystem of . (ModelSEED/MicrobiomeNotebooks), a genome-scale metabolic model of an organism or community that the file does not name. It holds 4 reactions and 3 genes.
The model file names no subsystems; reactions are grouped by the subsystem or pathway that their identifiers have in BiGG, VMH, KEGG or MetaCyc, so a group may be only a fragment of its pathway.

- L-Lysine + H+ -> CO2 + Cadaverine in the cytosol. L-lysine carboxy-lyase (cadaverine-forming) (EC 4.1.1.18), encoded by OHCFJE_05690.
- L-Lysine <-> L-beta-Lysine in the cytosol. L-Lysine 2,3-aminomutase (EC 5.4.3.2), encoded by OHCFJE_15235.
- H2O + NAD + Saccharopine <-> NADH + L-Glutamate + H+ + 2-Aminoadipate 6-semialdehyde in the cytosol. N6-(L-1,3-Dicarboxypropyl)-L-lysine:NAD+ oxidoreductase (EC 1.5.1.9), encoded by OHCFJE_12870.
- 2-Oxo-6-aminocaproate -> H2O + H+ + delta1-Piperideine-2-carboxylate in the cytosol. 6-Amino-2-oxohexanoate cyclation, no gene assigned.